One subsystem of OptFlux repository model iTH366, a genome-scale metabolic model of an organism that the file does not name: 7 reactions and 7 genes.

- 4 Methyl 5 2 hydroxyethyl thiazole + ATP_C10H12N5O13P3 => 4 Methyl 5 2 phosphoethyl thiazole + ADP_C10H12N5O10P2 + H_H in the cytosol. hydroxyethylthiazole_kinase (EC 2.7.1.50), encoded by (PFF1335c) or (PFL1920c).
- 2 Methyl 4 amino 5 hydroxymethylpyrimidine diphosphate + 4 Methyl 5 2 phosphoethyl thiazole + H_H => Diphosphate_HO7P2 + Thiamin monophosphate in the cytosol. thiamine-phosphate_diphosphorylase (EC 2.5.1.3), encoded by PFF0680c.
- ATP_C10H12N5O13P3 + Thiamin monophosphate => ADP_C10H12N5O10P2 + Thiamine diphosphate in the cytosol. thiamine-phosphate_kinase (EC 2.7.4.16), no gene assigned.
- 4 Amino 5 hydroxymethyl 2 methylpyrimidine + ATP_C10H12N5O13P3 => 4 Amino 2 methyl 5 phosphomethylpyrimidine + ADP_C10H12N5O10P2 + H_H in the cytosol. hydroxymethylpyrimidine_kinase (EC 2.7.1.49), encoded by PFE1030c.
- 4 Amino 2 methyl 5 phosphomethylpyrimidine + ATP_C10H12N5O13P3 => 2 Methyl 4 amino 5 hydroxymethylpyrimidine diphosphate + ADP_C10H12N5O10P2 in the cytosol. phosphomethylpyrimidine_kinase (EC 2.7.4.7), encoded by PFE1030c.
- ATP_C10H12N5O13P3 + Thiamin_C12H17N4OS => AMP_C10H12N5O7P + H_H + Thiamine diphosphate in the cytosol. thiamine_diphosphokinase (EC 2.7.6.2), encoded by PFI1195c.
- L Cysteine + 1 deoxy D xylulose 5 phosphate + L Tyrosine => 4 Hydroxy benzyl alcohol + 4 Methyl 5 2 hydroxyethyl thiazole + L Alanine + CO2_CO2 in the mitochondria. cysteine_desulfurase (EC 2.8.1.7), encoded by (MAL7P1_150) or (PF07_0068).

Subsystem: Cofactors ThiamineMetabolism